One subsystem of GCA_001025215.1 (dienerlab/2026_strain_course), a genome-scale metabolic model of an organism or community that the file does not name: 75 reactions and 16 genes.

1. ATP:D-glucose 6-phosphotransferase, EC 2.7.1.1, 2.7.1.2
   D-Glucose + ATP => H+ + ADP + D-glucose-6-phosphate  (cytosol)
   Genes: AP012330_1_1064
   KEGG R00299; MetaNetX MNXR100612

2. D-glucose-6-phosphate aldose-ketose-isomerase, EC 5.3.1.9
   D-glucose-6-phosphate <=> D-fructose-6-phosphate  (cytosol)
   Genes: AP012330_1_234
   KEGG R00771; MetaNetX MNXR106678

3. D-fructose-6-phosphate D-erythrose-4-phosphate-lyase (adding phosphate; acetyl-phosphate-forming), EC 4.1.2.22
   Phosphate + D-fructose-6-phosphate => H2O + Acetylphosphate + D-Erythrose4-phosphate  (cytosol)
   Genes: AP012330_1_774
   KEGG R00761; MetaNetX MNXR106669

4. ATP:acetate phosphotransferase, EC 2.7.2.1
   ATP + Acetate <=> ADP + Acetylphosphate  (cytosol)
   Genes: AP012330_1_569 or AP012330_1_776
   KEGG R00315; MetaNetX MNXR95269

5. D-Fructose 6-phosphate:D-glyceraldehyde-3-phosphate glycolaldehyde transferase, EC 2.2.1.1
   D-fructose-6-phosphate + Glyceraldehyde3-phosphate <=> D-Erythrose4-phosphate + D-Xylulose5-phosphate  (cytosol)
   Genes: AP012330_1_938
   KEGG R01067; MetaNetX MNXR106812

6. D-Ribulose-5-phosphate 3-epimerase, EC 5.1.3.1
   D-Ribulose5-phosphate <=> D-Xylulose5-phosphate  (cytosol)
   Genes: AP012330_1_980
   KEGG R01529; MetaNetX MNXR104083

7. D-Xylulose 5-phosphate D-glyceraldehyde-3-phosphate-lyase (adding phosphate; acetyl-phosphate-forming), EC 4.1.2.9
   Phosphate + D-Xylulose5-phosphate => H2O + Acetylphosphate + Glyceraldehyde3-phosphate  (cytosol)
   Genes: AP012330_1_774
   KEGG R01621; MetaNetX MNXR107093

8. D-Glyceraldehyde-3-phosphate:NAD+ oxidoreductase(phosphorylating), EC 1.2.1.12
   Phosphate + NAD + Glyceraldehyde3-phosphate <=> H+ + NADH + 1,3-Bisphospho-D-glycerate  (cytosol)
   Genes: AP012330_1_1239
   KEGG R01061; MetaNetX MNXR100040

9. ATP:3-phospho-D-glycerate 1-phosphotransferase, EC 2.7.2.3
   ATP + 3-Phosphoglycerate <=> ADP + 1,3-Bisphospho-D-glycerate  (cytosol)
   Genes: AP012330_1_929
   KEGG R01512; MetaNetX MNXR102538

10. Sedoheptulose-7-phosphate:D-glyceraldehyde-3-phosphate glycolaldehyde transferase, EC 2.2.1.1
   Glyceraldehyde3-phosphate + Sedoheptulose7-phosphate <=> ribose-5-phosphate + D-Xylulose5-phosphate  (cytosol)
   Genes: AP012330_1_938
   MetaNetX MNXR107105

11. D-ribose-5-phosphate aldose-ketose-isomerase, EC 5.3.1.6
   ribose-5-phosphate <=> D-Ribulose5-phosphate  (cytosol)
   Genes: AP012330_1_365
   MetaNetX MNXR106809

12. D-ribose-5-phosphate aldose-ketose-isomerase, EC 5.3.1.6
   alpha-D-Ribose 5-phosphate <=> D-Ribulose5-phosphate  (cytosol)
   Genes: AP012330_1_365

13. sedoheptulose-7-phosphate:D-glyceraldehyde-3-phosphate glycolaldehydetransferase, EC 2.2.1.1
   ribose-5-phosphate + Aminofructose 6-phosphate <=> Sedoheptulose7-phosphate + Iminoerythrose 4-phosphate  (cytosol)
   Genes: AP012330_1_938
   MetaNetX MNXR110376

14. sedoheptulose-7-phosphate:D-glyceraldehyde-3-phosphate glyceronetransferase, EC 2.2.1.2
   Glyceraldehyde3-phosphate + Sedoheptulose7-phosphate <=> D-fructose-6-phosphate + D-Erythrose4-phosphate  (cytosol)
   Genes: AP012330_1_937
   KEGG R08575; MetaNetX MNXR112107

15. beta-D-Glucose 6-phosphate ketol-isomerase, EC 5.3.1.9
   beta-D-Glucose 6-phosphate <=> D-fructose-6-phosphate  (cytosol)
   Genes: AP012330_1_234

16. beta-D-Fructose 6-phosphate:D-glyceraldehyde-3-phosphate glycolaldehyde transferase, EC 2.2.1.1
   Glyceraldehyde3-phosphate + 6-O-phosphonato-beta-D-fructofuranose <=> D-Erythrose4-phosphate + D-Xylulose5-phosphate  (cytosol)
   Genes: AP012330_1_938

17. D-xylulose-5-phosphate:thiamin diphosphate glycolaldehydetransferase, EC 2.2.1.1
   TPP + D-Xylulose5-phosphate <=> Glyceraldehyde3-phosphate + 2-(1,2-Dihydroxyethyl)-TPP  (cytosol)
   Genes: AP012330_1_938
   KEGG R06861; MetaNetX MNXR110598

18. Sedoheptulose-7-phosphate:D-glyceraldehyde-3-phosphate glycolaldehyde transferase, EC 2.2.1.1
   Glyceraldehyde3-phosphate + Sedoheptulose7-phosphate <=> D-Xylulose5-phosphate + alpha-D-Ribose 5-phosphate  (cytosol)
   Genes: AP012330_1_938

19. sedoheptulose-7-phosphate:D-glyceraldehyde-3-phosphate glycolaldehydetransferase, EC 2.2.1.1
   Aminofructose 6-phosphate + alpha-D-Ribose 5-phosphate <=> Sedoheptulose7-phosphate + Iminoerythrose 4-phosphate  (cytosol)
   Genes: AP012330_1_938

20. D-Sedoheptulose-7-phosphate:thiamin diphosphate glycolaldehydetransferase, EC 2.2.1.1
   TPP + Sedoheptulose7-phosphate <=> ribose-5-phosphate + 2-(1,2-Dihydroxyethyl)-TPP  (cytosol)
   Genes: AP012330_1_938
   MetaNetX MNXR110600

21. D-Sedoheptulose-7-phosphate:thiamin diphosphate glycolaldehydetransferase, EC 2.2.1.1
   TPP + Sedoheptulose7-phosphate <=> 2-(1,2-Dihydroxyethyl)-TPP + alpha-D-Ribose 5-phosphate  (cytosol)
   Genes: AP012330_1_938

22. alpha-D-Glucose 6-phosphate ketol-isomerase, EC 5.3.1.9
   D-glucose-6-phosphate <=> beta-D-Glucose 6-phosphate  (cytosol)
   Genes: AP012330_1_234

23. 2-phospho-D-glycerate hydro-lyase (phosphoenolpyruvate-forming), EC 4.2.1.11
   2-Phospho-D-glycerate <=> H2O + Phosphoenolpyruvate  (cytosol)
   Genes: AP012330_1_716
   KEGG R00658; MetaNetX MNXR97932

24. ATP:pyruvate 2-O-phosphotransferase, EC 2.7.1.40
   H+ + ADP + Phosphoenolpyruvate => Pyruvate + ATP  (cytosol)
   Genes: AP012330_1_750
   KEGG R00200; MetaNetX MNXR103371

25. (S)-Lactate:NAD+ oxidoreductase, EC 1.1.1.27
   NAD + L-Lactate <=> H+ + Pyruvate + NADH  (cytosol)
   Genes: AP012330_1_12 or AP012330_1_1276
   KEGG R00703; MetaNetX MNXR101040

26. GTP:pyruvate 2-O-phosphotransferase, EC 2.7.1.40
   H+ + Phosphoenolpyruvate + GDP => Pyruvate + GTP  (cytosol)
   Genes: AP012330_1_750
   KEGG R00430; MetaNetX MNXR100460

27. CTP:pyruvate 2-O-phosphotransferase, EC 2.7.1.40
   H+ + Phosphoenolpyruvate + CDP => Pyruvate + CTP  (cytosol)
   Genes: AP012330_1_750
   KEGG R00572; MetaNetX MNXR103373

28. UTP:pyruvate 2-O-phosphotransferase, EC 2.7.1.40
   H+ + UDP + Phosphoenolpyruvate => Pyruvate + UTP  (cytosol)
   Genes: AP012330_1_750
   KEGG R00659; MetaNetX MNXR103372

29. ITP:pyruvate 2-O-phosphotransferase, EC 2.7.1.40
   H+ + Phosphoenolpyruvate + IDP => Pyruvate + ITP  (cytosol)
   Genes: AP012330_1_750
   KEGG R00724; MetaNetX MNXR103374

30. ITP:D-glucose 6-phosphotransferase, EC 2.7.1.1, 2.7.1.2
   D-Glucose + ITP => H+ + D-glucose-6-phosphate + IDP  (cytosol)
   Genes: AP012330_1_1064
   KEGG R00725; MetaNetX MNXR105324

31. ITP:D-fructose 6-phosphotransferase, EC 2.7.1.1, 2.7.1.2
   D-Fructose + ITP => H+ + IDP + D-fructose-6-phosphate  (cytosol)
   Genes: AP012330_1_1064
   KEGG R00876; MetaNetX MNXR106729

32. ITP:D-mannose 6-phosphotransferase, EC 2.7.1.1, 2.7.1.2
   ITP + D-Mannose => H+ + IDP + D-mannose-6-phosphate  (cytosol)
   Genes: AP012330_1_1064
   KEGG R01327; MetaNetX MNXR105328

33. ITP:D-glucosamine 6-phosphotransferase, EC 2.7.1.1, 2.7.1.2
   ITP + GLUM => H+ + IDP + D-Glucosamine phosphate  (cytosol)
   Genes: AP012330_1_1064
   KEGG R01964; MetaNetX MNXR105330

34. ITP:D-hexose 6-phosphotransferase, EC 2.7.1.1, 2.7.1.2
   ITP + D-Hexose => IDP + D-Hexose 6-phosphate  (cytosol)
   Genes: AP012330_1_1064
   KEGG R02849; MetaNetX MNXR107774

35. ITP:D-hexose 6-phosphotransferase, EC 2.7.1.1, 2.7.1.2
   ITP + Sorbitol => H+ + IDP + Sorbitol 6-phosphate  (cytosol)
   Genes: AP012330_1_1064
   KEGG R02867; MetaNetX MNXR107788

36. ITP:D-glucose 6-phosphotransferase, EC 2.7.1.1, 2.7.1.2
   ITP + ALPHA-D-GLUCOSE => H+ + IDP + 6-O-phosphonato-alpha-D-glucopyranose  (cytosol)
   Genes: AP012330_1_1064

37. alpha-D-Glucose 6-phosphate ketol-isomerase, EC 5.3.1.9
   6-O-phosphonato-alpha-D-glucopyranose <=> 6-O-phosphonato-beta-D-fructofuranose  (cytosol)
   Genes: AP012330_1_234

38. D-fructose-6-phosphate D-erythrose-4-phosphate-lyase (adding phosphate, acetyl-phosphate-forming), EC 4.1.2.22
   Phosphate + 6-O-phosphonato-beta-D-fructofuranose => H2O + Acetylphosphate + D-Erythrose4-phosphate  (cytosol)
   Genes: AP012330_1_774

39. ITP:D-glucose 6-phosphotransferase, EC 2.7.1.1, 2.7.1.2
   beta-D-Glucose + ITP => H+ + IDP + beta-D-Glucose 6-phosphate  (cytosol)
   Genes: AP012330_1_1064

40. ITP:D-fructose 6-phosphotransferase, EC 2.7.1.1, 2.7.1.2
   D-Fructose + ITP => H+ + IDP + 6-O-phosphonato-beta-D-fructofuranose  (cytosol)
   Genes: AP012330_1_1064

41. ITP:D-mannose 6-phosphotransferase, EC 2.7.1.1, 2.7.1.2
   ITP + ALPHA-D-MANNOSE => H+ + IDP + D-mannose-6-phosphate  (cytosol)
   Genes: AP012330_1_1064

42. ITP:D-mannose 6-phosphotransferase, EC 2.7.1.1, 2.7.1.2
   ITP + beta-D-Mannose => H+ + IDP + D-mannose-6-phosphate  (cytosol)
   Genes: AP012330_1_1064

43. ITP:D-glucosamine 6-phosphotransferase, EC 2.7.1.1, 2.7.1.2
   ITP + beta-D-Glucosamine => H+ + IDP + D-Glucosamine phosphate  (cytosol)
   Genes: AP012330_1_1064

44. dATP:pyruvate 2-O-phosphotransferase, EC 2.7.1.40
   H+ + Phosphoenolpyruvate + dADP => Pyruvate + dATP  (cytosol)
   Genes: AP012330_1_750
   KEGG R01138; MetaNetX MNXR97145

45. dATP:D-glucose 6-phosphotransferase, EC 2.7.1.1, 2.7.1.2
   D-Glucose + dATP => H+ + D-glucose-6-phosphate + dADP  (cytosol)
   Genes: AP012330_1_1064
   KEGG R01139; MetaNetX MNXR105325

46. dATP:D-fructose 6-phosphotransferase, EC 2.7.1.1, 2.7.1.2
   D-Fructose + dATP => H+ + D-fructose-6-phosphate + dADP  (cytosol)
   Genes: AP012330_1_1064
   KEGG R01140; MetaNetX MNXR106836

47. dATP:D-mannose 6-phosphotransferase, EC 2.7.1.1, 2.7.1.2
   dATP + D-Mannose => H+ + dADP + D-mannose-6-phosphate  (cytosol)
   Genes: AP012330_1_1064
   KEGG R01330; MetaNetX MNXR105329

48. dATP:D-glucosamine 6-phosphotransferase, EC 2.7.1.1, 2.7.1.2
   dATP + GLUM => H+ + D-Glucosamine phosphate + dADP  (cytosol)
   Genes: AP012330_1_1064
   KEGG R01965; MetaNetX MNXR105331

49. dATP:D-hexose 6-phosphotransferase, EC 2.7.1.1, 2.7.1.2
   dATP + D-Hexose => dADP + D-Hexose 6-phosphate  (cytosol)
   Genes: AP012330_1_1064
   KEGG R02850; MetaNetX MNXR107775

50. dATP:D-hexose 6-phosphotransferase, EC 2.7.1.1, 2.7.1.2
   Sorbitol + dATP => H+ + dADP + Sorbitol 6-phosphate  (cytosol)
   Genes: AP012330_1_1064
   KEGG R02868; MetaNetX MNXR107789

51. dATP:D-glucose 6-phosphotransferase, EC 2.7.1.1, 2.7.1.2
   dATP + ALPHA-D-GLUCOSE => H+ + dADP + 6-O-phosphonato-alpha-D-glucopyranose  (cytosol)
   Genes: AP012330_1_1064

52. dATP:D-glucose 6-phosphotransferase, EC 2.7.1.1, 2.7.1.2
   beta-D-Glucose + dATP => H+ + dADP + beta-D-Glucose 6-phosphate  (cytosol)
   Genes: AP012330_1_1064

53. dATP:D-fructose 6-phosphotransferase, EC 2.7.1.1, 2.7.1.2
   D-Fructose + dATP => H+ + dADP + 6-O-phosphonato-beta-D-fructofuranose  (cytosol)
   Genes: AP012330_1_1064

54. dATP:D-mannose 6-phosphotransferase, EC 2.7.1.1, 2.7.1.2
   dATP + ALPHA-D-MANNOSE => H+ + dADP + D-mannose-6-phosphate  (cytosol)
   Genes: AP012330_1_1064

55. dATP:D-mannose 6-phosphotransferase, EC 2.7.1.1, 2.7.1.2
   dATP + beta-D-Mannose => H+ + dADP + D-mannose-6-phosphate  (cytosol)
   Genes: AP012330_1_1064

56. dATP:D-glucosamine 6-phosphotransferase, EC 2.7.1.1, 2.7.1.2
   dATP + beta-D-Glucosamine => H+ + D-Glucosamine phosphate + dADP  (cytosol)
   Genes: AP012330_1_1064

57. dGTP:pyruvate 2-O-phosphotransferase, EC 2.7.1.40
   H+ + Phosphoenolpyruvate + dGDP => Pyruvate + dGTP  (cytosol)
   Genes: AP012330_1_750
   KEGG R01858; MetaNetX MNXR95613

58. NTP:pyruvate O2-phosphotransferase, EC 2.7.1.40
   H+ + Phosphoenolpyruvate + NDP => Pyruvate + NTP  (cytosol)
   Genes: AP012330_1_750
   KEGG R02320; MetaNetX MNXR107441

59. ATP:D-fructose 6-phosphotransferase, EC 2.7.1.1, 2.7.1.2
   ATP + D-Fructose => H+ + ADP + D-fructose-6-phosphate  (cytosol)
   Genes: AP012330_1_1064
   KEGG R00760; MetaNetX MNXR106668

60. ATP:D-mannose 6-phosphotransferase, EC 2.7.1.1, 2.7.1.2
   ATP + D-Mannose => H+ + ADP + D-mannose-6-phosphate  (cytosol)
   Genes: AP012330_1_1064
   KEGG R01326; MetaNetX MNXR95795

61. ATP:propanoate phosphotransferase, EC 2.7.2.15, 2.7.2.1
   ATP + Propionate <=> ADP + Propionyl phosphate  (cytosol)
   Genes: AP012330_1_569 or AP012330_1_776
   KEGG R01353; MetaNetX MNXR106946

62. 2-Phospho-D-glycerate 2,3-phosphomutase, EC 5.4.2.11
   2-Phospho-D-glycerate <=> 3-Phosphoglycerate  (cytosol)
   Genes: AP012330_1_394
   KEGG R01518; MetaNetX MNXR102547

63. ATP:beta-D-glucose 6-phosphotransferase, EC 2.7.1.1, 2.7.1.2
   beta-D-Glucose + ATP => H+ + ADP + beta-D-Glucose 6-phosphate  (cytosol)
   Genes: AP012330_1_1064
   KEGG R01600; MetaNetX MNXR107081

64. ATP:D-glucosamine 6-phosphotransferase, EC 2.7.1.1, 2.7.1.2
   ATP + GLUM => H+ + ADP + D-Glucosamine phosphate  (cytosol)
   Genes: AP012330_1_1064
   KEGG R01961; MetaNetX MNXR100613

65. ATP:D-hexose 6-phosphotransferase, EC 2.7.1.1, 2.7.1.2
   ATP + D-Hexose => ADP + D-Hexose 6-phosphate  (cytosol)
   Genes: AP012330_1_1064
   KEGG R02848; MetaNetX MNXR107773

66. ATP:D-hexose 6-phosphotransferase, EC 2.7.1.1, 2.7.1.2
   ATP + Sorbitol => H+ + ADP + Sorbitol 6-phosphate  (cytosol)
   Genes: AP012330_1_1064
   KEGG R02865; MetaNetX MNXR107786

67. 3-Mercaptolactate:NAD+ oxidoreductase, EC 1.1.1.27
   NAD + 3-Mercaptolactate <=> H+ + NADH + Mercaptopyruvate  (cytosol)
   Genes: AP012330_1_12 or AP012330_1_1276
   KEGG R03104; MetaNetX MNXR107949

68. 3-Phospho-D-erythronate hydro-lyase, EC 4.2.1.11
   3-Phospho-D-erythronate <=> H2O + Phosphoenol-4-deoxy-3-tetrulosonate  (cytosol)
   Genes: AP012330_1_716
   KEGG R04206; MetaNetX MNXR108733

69. ATP:D-fructose 6-phosphotransferase, EC 2.7.1.1, 2.7.1.2
   ATP + D-Fructose => H+ + ADP + 6-O-phosphonato-beta-D-fructofuranose  (cytosol)
   Genes: AP012330_1_1064

70. ATP:D-mannose 6-phosphotransferase, EC 2.7.1.1, 2.7.1.2
   ATP + ALPHA-D-MANNOSE => H+ + ADP + D-mannose-6-phosphate  (cytosol)
   Genes: AP012330_1_1064

71. ATP:D-mannose 6-phosphotransferase, EC 2.7.1.1, 2.7.1.2
   ATP + beta-D-Mannose => H+ + ADP + D-mannose-6-phosphate  (cytosol)
   Genes: AP012330_1_1064

72. ATP:alpha-D-glucose 6-phosphotransferase, EC 2.7.1.1, 2.7.1.2
   ATP + ALPHA-D-GLUCOSE => H+ + ADP + 6-O-phosphonato-alpha-D-glucopyranose  (cytosol)
   Genes: AP012330_1_1064

73. ATP:D-glucosamine 6-phosphotransferase, EC 2.7.1.1, 2.7.1.2
   ATP + beta-D-Glucosamine => H+ + ADP + D-Glucosamine phosphate  (cytosol)
   Genes: AP012330_1_1064

74. ATP:D-fructose 6-phosphotransferase, EC 2.7.1.1, 2.7.1.2
   ATP + FRUCTOSE => H+ + ADP + 6-O-phosphonato-beta-D-fructofuranose  (cytosol)
   Genes: AP012330_1_1064

75. Ribulose Phosphate 3 Epimerase, EC 5.1.3.1
   L-ribulose-5-phosphate <=> L-Xylulose 5-phosphate  (cytosol)
   Genes: AP012330_1_980

Genes: AP012330_1_750, AP012330_1_1064, AP012330_1_569, AP012330_1_776, AP012330_1_716, AP012330_1_12, AP012330_1_1276, AP012330_1_774, AP012330_1_234, AP012330_1_365, AP012330_1_1239, AP012330_1_938, AP012330_1_929, AP012330_1_394, AP012330_1_980, AP012330_1_937

Subsystem: Bifidobacterium shunt